One carbon pool by folate in an organism or community that the file does not name
Subsystem of Tepidimicrobiaceae_MAG_12__testmultiplegenomes_RAST_fbamodel_SEED_model (TheMEMOLab/SalmonMicrobialGenomeAtlas_SMGA), a genome-scale metabolic model of an organism or community that the file does not name. It holds 7 reactions and 4 genes.
The model file names no subsystems; reactions are grouped by the subsystem or pathway that their identifiers have in BiGG, VMH, KEGG or MetaCyc, so a group may be only a fragment of its pathway.

- 2 H+ + Tetrahydrofolate + N-Formyl-GAR <=> H2O + 5-10-Methenyltetrahydrofolate + GAR in the cytosol_0. rxn03005 (EC 2.1.2.2), encoded by Tepidimicrobiaceae_MAG_12__testmultiplegenomes.RAST.CDS.896.
- H2O + 5-10-Methenyltetrahydrofolate <=> H+ + 5-Formyltetrahydrofolate in the cytosol_0. S Aminomethyldihydrolipoylprotein 6S tetrahydrofolate aminomethyltransferase ammonia forming (EC 2.1.2.10), encoded by Tepidimicrobiaceae_MAG_12__testmultiplegenomes.RAST.CDS.826.
- ATP + 5-Formyltetrahydrofolate => ADP + Phosphate + 5-10-Methenyltetrahydrofolate in the cytosol_0. 5-Formyltetrahydrofolate cyclo-ligase (ADP-forming) (EC 6.3.3.2), encoded by Tepidimicrobiaceae_MAG_12__testmultiplegenomes.RAST.CDS.1328.
- NADP + Tetrahydrofolate <=> NADPH + H+ + Dihydrofolate in the cytosol_0. 5,6,7,8-Tetrahydrofolate:NADP+ oxidoreductase (EC 1.5.1.3), encoded by Tepidimicrobiaceae_MAG_12__testmultiplegenomes.RAST.CDS.780.
- NADP + Dihydrofolate <=> NADPH + H+ + Folate in the cytosol_0. Dihydrofolate:NADP+ oxidoreductase (EC 1.5.1.3), encoded by Tepidimicrobiaceae_MAG_12__testmultiplegenomes.RAST.CDS.780.
- 5-10-Methylenetetrahydrofolate + NADP => NADPH + 5-10-Methenyltetrahydrofolate in the cytosol_0. 5,10-methylenetetrahydrofolate:NADP+ oxidoreductase (EC 1.5.1.5), encoded by unknown gene.
- 5-10-Methylenetetrahydrofolate + H+ + NADPH => NADP + 5-Methyltetrahydrofolate in the cytosol_0. 5-methyltetrahydrofolate:NADP+ oxidoreductase (EC 1.5.1.20), encoded by unknown gene.